One subsystem of AGORA2 Salmonella enterica subsp enterica serovar Enteritidis str CDC 2010K 1566, a genome-scale metabolic model of Salmonella enterica subsp enterica serovar Enteritidis str CDC 2010K 1566, version 2.01: 10 reactions and 17 genes.

reaction | equation | compartment | EC | gene rule | PMID
Alanine Racemase | L-alanine <=> D-alanine | cytosol | 5.1.1.1 | 882875.3.1744.peg or 882875.3.2238.peg | -
D-alanine--D-alanine ligase (EC 6.3.2.4) | 2 D-alanine + ATP => ADP + D-Alanyl-D-alanine + H+ + phosphate | cytosol | 6.3.2.4 | - | -
D-Amino acid dehydrogenase | D-alanine + FAD + H2O => FADH2 + Ammonium + Pyruvate | cytosol | 1.4.99.1 | SEEE1566_RS34480 | -
Argininosuccinate Lyase | N(omega)-(L-Arginino)succinate <=> L-arginine + Fumarate | cytosol | 4.3.2.1 | 882875.3.4323_25.peg or 882875.3.525_26.peg | -
Argininosuccinate Synthase | L-aspartate + ATP + L-citrulline => AMP + N(omega)-(L-Arginino)succinate + H+ + Diphosphate | cytosol | 6.3.4.5 | 882875.3.223_23.peg | -
Asparagine Synthase (Glutamine-Hydrolysing) | L-aspartate + ATP + L-glutamine + H2O => AMP + L-asparagine + L-glutamate + H+ + Diphosphate | cytosol | 6.3.5.4 | 882875.3.1488_11.peg | -
L-Asparagine Amidohydrolase / Cyanoamino Acid Metabolism / Nitrogen Metabolism Ec:3.5.1.1 Ec:3.5.1.38 | L-asparagine + H2O => L-aspartate + Ammonium | cytosol | 3.5.1.38 | 882875.3.3659_15.peg or 882875.3.4244_16.peg or 882875.3.918_15.peg | -
asparagine synthetase | L-aspartate + ATP + Ammonium => AMP + L-asparagine + H+ + Diphosphate | cytosol | 6.3.1.1 | 882875.3.99.peg | -
L-aspartase | L-aspartate => Fumarate + Ammonium | cytosol | 4.3.1.1 | SEEE1566_RS32560 | -
Aspartate Transaminase | 2-Oxoglutarate + L-aspartate <=> L-glutamate + Oxaloacetate | cytosol | 2.6.1.1 | 882875.3.1953.peg or 882875.3.1997.peg or 882875.3.2589.peg or 882875.3.3334.peg or 882875.3.506.peg | -

Subsystem: Alanine and aspartate metabolism